Reactions with no subsystem in Homo sapiens (part 28 of 100)
Subsystem of ecHuman-GEM-integrated (HanhanXioyoge/ECOMAP), a genome-scale metabolic model of Homo sapiens. It holds 24260 reactions and 1890 genes.

- 2 H2O + Tryptophanyl-Glycyl-Valine -> glycine + tryptophan + valine in the cytosol. Metabolism (Formation/Degradation) of TrpGlyVal, no gene assigned.
- glycine + leucine -> H2O + Glycylleucine in the cytosol. Hydrolysis of Glycylleucine (reversible), encoded by DPEP1.
- tryptophan + Glycylleucine -> H2O + Tryptophanyl-Glycyl-Leucine in the cytosol. Metabolism (Formation/Degradation) of TrpGlyLeu, no gene assigned.
- H2O + Tryptophanyl-Glycyl-Leucine -> tryptophan + Glycylleucine in the cytosol. Metabolism (Formation/Degradation) of TrpGlyLeu (reversible), no gene assigned.
- O2 + tryptophan -> L-formylkynurenine in the cytosol. L-tryptophan:oxygen 2,3-oxidoreductase (decyclizing) (EC 1.13.11.11, 1.13.11.52), encoded by IDO1.
- H2O + L-formylkynurenine -> formate + H+ + kynurenine in the cytosol. MAR04216 (EC 3.5.1.49, 3.5.1.9), encoded by AFMID.
- formate + NAD+ -> CO2 + NADH in the cytosol. formate:NAD+ oxidoreductase (EC 1.5.1.6), encoded by ALDH1L2.
- formate + NAD+ -> CO2 + NADH in the cytosol. formate:NAD+ oxidoreductase (EC 1.5.1.6), encoded by ALDH1L1.
- H2O + kynurenine -> alanine + anthranilate + H+ in the cytosol. L-Kynurenine hydrolase (EC 3.7.1.3), encoded by KYNU.
- 2 H+ + kynurenine + UDP-glucuronate -> 3-hydroxykynurenine-O-beta-D-glucoside + UDP in the cytosol. MAR06720, no gene assigned.
- 3-hydroxykynurenine-O-beta-D-glucoside + NADH -> 4-(2-amino-3-hydroxyphenyl)-4-oxobutanoic acid-O-glucoside + NAD+ + NH3 in the cytosol. MAR06721 (EC 3.5.4.-), no gene assigned.
- AKG + kynurenine -> 4-(2-aminophenyl)-2,4-dioxobutanoate + glutamate in the cytosol. MAR08564_EXP_1 (EC 2.6.1.7), encoded by AADAT.
- 4-(2-aminophenyl)-2,4-dioxobutanoate -> 4-hydroxy-2-quinolinecarboxylic acid + H2O in the cytosol. MAR08565, no gene assigned.
- AKG + kynurenine -> 4-(2-aminophenyl)-2,4-dioxobutanoate + glutamate in the cytosol. MAR08564_EXP_2 (EC 2.6.1.7), encoded by KYAT3.
- AKG + kynurenine -> 4-(2-aminophenyl)-2,4-dioxobutanoate + glutamate in the cytosol. MAR08564_EXP_3 (EC 2.6.1.7), encoded by KYAT1.
- H2O + L-formylkynurenine -> alanine + formylanthranilate + H+ in the cytosol. Formylkynurenine hydrolase (EC 3.7.1.3), encoded by KYNU.
- formylanthranilate + H2O -> anthranilate + formate + H+ in the cytosol. N-Formylanthranilate amidohydrolase (EC 3.5.1.9), encoded by AFMID.
- O2 + tryptophan -> L-formylkynurenine in the cytosol. L-tryptophan:oxygen 2,3-oxidoreductase (decyclizing) (EC 1.13.11.11, 1.13.11.52), encoded by TDO2.
- O2 + tryptophan -> L-formylkynurenine in the cytosol. L-tryptophan:oxygen 2,3-oxidoreductase (decyclizing) (EC 1.13.11.11, 1.13.11.52), encoded by IDO2.
- O2 + tetrahydrobiopterin + tryptophan -> 4alpha-hydroxytetrahydrobiopterin + 5-hydroxy-L-tryptophan in the cytosol. L-tryptophan,tetrahydrobiopterin:oxygen oxidoreductase(5-hydroxylating) (EC 1.14.16.4), encoded by TPH1.
- 4alpha-hydroxytetrahydrobiopterin -> H2O + O2-4a-cyclic-tetrahydrobiopterin in the cytosol. MAR04539_EXP_1 (EC 4.2.1.96), encoded by PCBD2.
- H2O + O2-4a-cyclic-tetrahydrobiopterin -> 4alpha-hydroxytetrahydrobiopterin in the cytosol. (reversible) (EC 4.2.1.96), encoded by PCBD2.
- 4alpha-hydroxytetrahydrobiopterin -> H2O + O2-4a-cyclic-tetrahydrobiopterin in the cytosol. MAR04539_EXP_2 (EC 4.2.1.96), encoded by PCBD1.
- H2O + O2-4a-cyclic-tetrahydrobiopterin -> 4alpha-hydroxytetrahydrobiopterin in the cytosol. (reversible) (EC 4.2.1.96), encoded by PCBD1.
- 4alpha-hydroxytetrahydrobiopterin -> H2O + quinonoid dihydrobiopterin in the cytosol. 4a-hydroxytetrahydrobiopterin hydro-lyase (EC 4.2.1.96), encoded by PCBD2.
- quinonoid dihydrobiopterin -> O2-4a-cyclic-tetrahydrobiopterin in the cytosol. (reversible) (EC 4.2.1.96), encoded by PCBD2.
- O2-4a-cyclic-tetrahydrobiopterin -> quinonoid dihydrobiopterin in the cytosol. MAR04541_EXP_1 (EC 4.2.1.96), encoded by PCBD2.
- quinonoid dihydrobiopterin -> O2-4a-cyclic-tetrahydrobiopterin in the cytosol. (reversible) (EC 4.2.1.96), encoded by PCBD1.
- O2-4a-cyclic-tetrahydrobiopterin -> quinonoid dihydrobiopterin in the cytosol. MAR04541_EXP_2 (EC 4.2.1.96), encoded by PCBD1.
- H2O + quinonoid dihydrobiopterin -> 4alpha-hydroxytetrahydrobiopterin in the cytosol. 4a-hydroxytetrahydrobiopterin hydro-lyase (reversible) (EC 4.2.1.96), encoded by PCBD2.
- 4alpha-hydroxytetrahydrobiopterin -> H2O + quinonoid dihydrobiopterin in the cytosol. 4a-hydroxytetrahydrobiopterin hydro-lyase (EC 4.2.1.96), encoded by PCBD1.
- H2O + quinonoid dihydrobiopterin -> 4alpha-hydroxytetrahydrobiopterin in the cytosol. 4a-hydroxytetrahydrobiopterin hydro-lyase (reversible) (EC 4.2.1.96), encoded by PCBD1.
- 4alpha-hydroxytetrahydrobiopterin -> dihydrobiopterin + H2O in the cytosol. 4a-hydroxytetrahydrobiopterin hydro-lyase (EC 4.2.1.96), encoded by PCBD2.
- 4alpha-hydroxytetrahydrobiopterin -> dihydrobiopterin + H2O in the cytosol. 4a-hydroxytetrahydrobiopterin hydro-lyase (EC 4.2.1.96), encoded by PCBD1.
- O2 + tetrahydrobiopterin + tryptophan -> 4alpha-hydroxytetrahydrobiopterin + 5-hydroxy-L-tryptophan in the cytosol. L-tryptophan,tetrahydrobiopterin:oxygen oxidoreductase(5-hydroxylating) (EC 1.14.16.4), encoded by TPH2.
- ATP + tRNA(trp) + tryptophan -> AMP + L-tryptophanyl-tRNA(trp) + PPi in the cytosol. L-Tryptophan -tRNA(Trp) ligase (AMP-forming) (EC 6.1.1.2), encoded by WARS1.
- 1866 ATP + 49 glycyl-tRNA(gly) + 1867 H2O + 42 L-alanyl-tRNA(ala) + 44 L-arginyl-tRNA(arg) + 25 L-asparaginyl-tRNA(asn) + 35 L-aspartyl-tRNA(asp) + 26 L-cysteinyl-tRNA(cys) + 26 L-glutaminyl-tRNA(gln) + 51 L-glutamyl-tRNA(glu) + 13 L-histidyl-tRNA(his) + 22 L-isoleucyl-tRNA(ile) + 51 L-leucyl-tRNA(leu) + 29 L-lysyl-tRNA(lys) + 9 L-methionyl-tRNA(met) + 21 L-phenylalanyl-tRNA(phe) + 33 L-prolyl-tRNA(pro) + 38 L-seryl-tRNA(ser) + 36 L-threonyl-tRNA(thr) + 14 L-tryptophanyl-tRNA(trp) + 21 L-tyrosyl-tRNA(tyr) + 37 L-valyl-tRNA(val) -> 1866 ADP + 2475 H+ + 1866 Pi + prothrombin + 42 tRNA(ala) + 44 tRNA(arg) + 25 tRNA(asn) + 35 tRNA(asp) + 26 tRNA(cys) + 26 tRNA(gln) + 51 tRNA(glu) + 49 tRNA(gly) + 13 tRNA(his) + 22 tRNA(ile) + 51 tRNA(leu) + 29 tRNA(lys) + 9 tRNA(met) + 21 tRNA(phe) + 33 tRNA(pro) + 38 tRNA(ser) + 36 tRNA(thr) + 14 tRNA(trp) + 21 tRNA(tyr) + 37 tRNA(val) in the cytosol. MAR05163, encoded by F2.
- 621 ATP + 1242 H2O + prothrombin -> 621 ADP + 42 alanine + 44 arginine + 25 asparagine + 35 aspartate + 26 cysteine + 51 glutamate + 26 glutamine + 49 glycine + 634 H+ + 13 histidine + 22 isoleucine + 51 leucine + 29 lysine + 9 methionine + 21 phenylalanine + 621 Pi + 33 proline + 38 serine + 36 threonine + 14 tryptophan + 21 tyrosine + 37 valine in the cytosol. MAR05277, no gene assigned.
- glycine + leucine -> H2O + Glycylleucine in the cytosol. Hydrolysis of Glycylleucine (reversible), encoded by CNDP2.
- H2O + Glycylleucine -> glycine + leucine in the cytosol. Hydrolysis of Glycylleucine, encoded by DPEP1.
- glycine + phenylalanine -> H2O + Glycyl-Phenylalanine in the cytosol. Hydrolysis of Glycylphenylalanine (reversible), no gene assigned.
- tryptophan + Glycyl-Phenylalanine -> H2O + Tryptophanyl-Glycyl-Phenylalanine in the cytosol. Metabolism (Formation/Degradation) of TrpGlyPhe, no gene assigned.
- H2O + Tryptophanyl-Glycyl-Phenylalanine -> tryptophan + Glycyl-Phenylalanine in the cytosol. Metabolism (Formation/Degradation) of TrpGlyPhe (reversible), no gene assigned.
- H+ + tryptophan -> CO2 + tryptamine in the cytosol. L-tryptophan decarboxy-lyase (EC 4.1.1.28), encoded by DDC.
- H2O + O2 + tryptamine -> H+ + H2O2 + indole-3-acetaldehyde + NH3 in the cytosol. Tryptamine:oxygen oxidoreductase(deaminating) (EC 1.4.3.4, 1.4.3.22), encoded by AOC1.
- H2O + indole-3-acetaldehyde + NAD+ -> 2 H+ + indoleacetate + NADH in the cytosol. Indole-3-acetaldehyde:NAD+ oxidoreductase (EC 1.2.1.3), encoded by ALDH3A2.
- H2O + indole-3-acetaldehyde + NAD+ -> 2 H+ + indoleacetate + NADH in the cytosol. Indole-3-acetaldehyde:NAD+ oxidoreductase (EC 1.2.1.3), encoded by ALDH2.
- H2O + indole-3-acetaldehyde + NAD+ -> 2 H+ + indoleacetate + NADH in the cytosol. Indole-3-acetaldehyde:NAD+ oxidoreductase (EC 1.2.1.3), encoded by ALDH1B1.
- H2O + indole-3-acetaldehyde + NAD+ -> 2 H+ + indoleacetate + NADH in the cytosol. Indole-3-acetaldehyde:NAD+ oxidoreductase (EC 1.2.1.3), encoded by ALDH9A1.
- H2O + indole-3-acetaldehyde + NAD+ -> 2 H+ + indoleacetate + NADH in the cytosol. Indole-3-acetaldehyde:NAD+ oxidoreductase (EC 1.2.1.3), encoded by ALDH7A1.
- H2O + O2 + tryptamine -> H+ + H2O2 + indole-3-acetaldehyde + NH3 in the cytosol. Tryptamine:oxygen oxidoreductase(deaminating) (EC 1.4.3.4, 1.4.3.22), encoded by MAOB.
- H2O + O2 + tryptamine -> H+ + H2O2 + indole-3-acetaldehyde + NH3 in the cytosol. Tryptamine:oxygen oxidoreductase(deaminating) (EC 1.4.3.4, 1.4.3.22), encoded by MAOA.
- 2 histidine + tryptophan -> 2 H2O + Histidyl-Tryptophanyl-Histidine in the cytosol. Metabolism (Formation/Degradation) of HisTrpHis (reversible), no gene assigned.
- 2 H2O + Histidyl-Tryptophanyl-Histidine -> 2 histidine + tryptophan in the cytosol. Metabolism (Formation/Degradation) of HisTrpHis, no gene assigned.
- 2 histidine + lysine -> 2 H2O + Histidyl-Histidyl-Lysine in the cytosol. Metabolism (Formation/Degradation) of HisHisLys (reversible), no gene assigned.
- 2 H2O + Histidyl-Histidyl-Lysine -> 2 histidine + lysine in the cytosol. Metabolism (Formation/Degradation) of HisHisLys, no gene assigned.
- histidine + isoleucine + lysine -> 2 H2O + Histidyl-Lysyl-Isoleucine in the cytosol. Metabolism (Formation/Degradation) of HisLysIle (reversible), no gene assigned.
- 2 H2O + Histidyl-Lysyl-Isoleucine -> histidine + isoleucine + lysine in the cytosol. Metabolism (Formation/Degradation) of HisLysIle, no gene assigned.
- histidine + lysine + threonine -> 2 H2O + Histidyl-Lysyl-Threonine in the cytosol. Metabolism (Formation/Degradation) of HisLysThr (reversible), no gene assigned.
- 2 H2O + Histidyl-Lysyl-Threonine -> histidine + lysine + threonine in the cytosol. Metabolism (Formation/Degradation) of HisLysThr, no gene assigned.
- histidine + lysine + valine -> 2 H2O + Histidyl-Lysyl-Valine in the cytosol. Metabolism (Formation/Degradation) of HisLysVal (reversible), no gene assigned.
- 2 H2O + Histidyl-Lysyl-Valine -> histidine + lysine + valine in the cytosol. Metabolism (Formation/Degradation) of HisLysVal, no gene assigned.
- histidine + lysine + proline -> 2 H2O + Histidyl-Prolyl-Lysine in the cytosol. Metabolism (Formation/Degradation) of HisProLys (reversible), no gene assigned.
- 2 H2O + Histidyl-Prolyl-Lysine -> histidine + lysine + proline in the cytosol. Metabolism (Formation/Degradation) of HisProLys, no gene assigned.
- histidine + lysine + methionine -> 2 H2O + Methionyl-Histidyl-Lysine in the cytosol. Metabolism (Formation/Degradation) of MetHisLys (reversible), no gene assigned.
- 2 H2O + Methionyl-Histidyl-Lysine -> histidine + lysine + methionine in the cytosol. Metabolism (Formation/Degradation) of MetHisLys, no gene assigned.
- histidine + leucine + phenylalanine -> 2 H2O + Phenylalanyl-Leucyl-Histidine in the cytosol. Metabolism (Formation/Degradation) of PheLeuHis (reversible), no gene assigned.
- 2 H2O + Phenylalanyl-Leucyl-Histidine -> histidine + leucine + phenylalanine in the cytosol. Metabolism (Formation/Degradation) of PheLeuHis, no gene assigned.
- histidine + proline -> H2O + Prolyl-Histidine in the cytosol. Metabolism (Formation/Degradation) of ProHis (reversible), no gene assigned.
- H2O + Prolyl-Histidine -> histidine + proline in the cytosol. Metabolism (Formation/Degradation) of ProHis, no gene assigned.
- H+ + histidine + proline + tyrosine -> 2 H2O + Prolyl-Histidyl-Tyrosine in the cytosol. Metabolism (Formation/Degradation) of ProHisTyr (reversible), no gene assigned.
- 2 H2O + Prolyl-Histidyl-Tyrosine -> H+ + histidine + proline + tyrosine in the cytosol. Metabolism (Formation/Degradation) of ProHisTyr, no gene assigned.
- histidine + lysine + serine -> 2 H2O + Seryl-Lysyl-Histidine in the cytosol. Metabolism (Formation/Degradation) of SerLysHis (reversible), no gene assigned.
- 2 H2O + Seryl-Lysyl-Histidine -> histidine + lysine + serine in the cytosol. Metabolism (Formation/Degradation) of SerLysHis, no gene assigned.
- histidine + serine + tryptophan -> 2 H2O + Seryl-Tryptophanyl-Histidine in the cytosol. Metabolism (Formation/Degradation) of SerTrpHis (reversible), no gene assigned.
- 2 H2O + Seryl-Tryptophanyl-Histidine -> histidine + serine + tryptophan in the cytosol. Metabolism (Formation/Degradation) of SerTrpHis, no gene assigned.
- 2 histidine + threonine -> 2 H2O + Threonyl-Histidinyl-Histidine in the cytosol. Metabolism (Formation/Degradation) of ThrHisHis (reversible), no gene assigned.
- 2 H2O + Threonyl-Histidinyl-Histidine -> 2 histidine + threonine in the cytosol. Metabolism (Formation/Degradation) of ThrHisHis, no gene assigned.
- histidine + methionine + tryptophan -> 2 H2O + Tryptophanyl-Histidyl-Methionine in the cytosol. Metabolism (Formation/Degradation) of TrpHisMet (reversible), no gene assigned.
- 2 H2O + Tryptophanyl-Histidyl-Methionine -> histidine + methionine + tryptophan in the cytosol. Metabolism (Formation/Degradation) of TrpHisMet, no gene assigned.
- isoleucine + 2 methionine -> 2 H2O + Methionyl-Methionyl-Isoleucine in the cytosol. Metabolism (Formation/Degradation) of MetMetIle (reversible), no gene assigned.
- 2 H2O + Methionyl-Methionyl-Isoleucine -> isoleucine + 2 methionine in the cytosol. Metabolism (Formation/Degradation) of MetMetIle, no gene assigned.
- ATP + isoleucine + tRNA(ile) -> AMP + L-isoleucyl-tRNA(ile) + PPi in the cytosol. L-Isoleucine:tRNA(Ile) ligase (AMP-forming) (EC 6.1.1.5), encoded by IARS1.
- 2094 ATP + 52 glycyl-tRNA(gly) + 2095 H2O + 61 L-alanyl-tRNA(ala) + 27 L-arginyl-tRNA(arg) + 34 L-asparaginyl-tRNA(asn) + 45 L-aspartyl-tRNA(asp) + 40 L-cysteinyl-tRNA(cys) + 17 L-glutaminyl-tRNA(gln) + 42 L-glutamyl-tRNA(glu) + 19 L-histidyl-tRNA(his) + 15 L-isoleucyl-tRNA(ile) + 65 L-leucyl-tRNA(leu) + 58 L-lysyl-tRNA(lys) + 10 L-methionyl-tRNA(met) + 28 L-phenylalanyl-tRNA(phe) + 32 L-prolyl-tRNA(pro) + 41 L-seryl-tRNA(ser) + 30 L-threonyl-tRNA(thr) + 8 L-tryptophanyl-tRNA(trp) + 26 L-tyrosyl-tRNA(tyr) + 48 L-valyl-tRNA(val) -> MAM00186c + 2094 ADP + 2790 H+ + 2094 Pi + 61 tRNA(ala) + 27 tRNA(arg) + 34 tRNA(asn) + 45 tRNA(asp) + 40 tRNA(cys) + 17 tRNA(gln) + 42 tRNA(glu) + 52 tRNA(gly) + 19 tRNA(his) + 15 tRNA(ile) + 65 tRNA(leu) + 58 tRNA(lys) + 10 tRNA(met) + 28 tRNA(phe) + 32 tRNA(pro) + 41 tRNA(ser) + 30 tRNA(thr) + 8 tRNA(trp) + 26 tRNA(tyr) + 48 tRNA(val) in the cytosol. MAR05164, encoded by TFRC.
- MAM00186c + 697 ATP + 1394 H2O -> 697 ADP + 61 alanine + 27 arginine + 34 asparagine + 45 aspartate + 40 cysteine + 42 glutamate + 17 glutamine + 52 glycine + 699 H+ + 19 histidine + 15 isoleucine + 65 leucine + 58 lysine + 10 methionine + 28 phenylalanine + 697 Pi + 32 proline + 41 serine + 30 threonine + 8 tryptophan + 26 tyrosine + 48 valine in the cytosol. MAR05279, no gene assigned.
- glycine + proline -> H2O + Glycylproline in the cytosol. Hydrolysis of Prolylglycine (reversible), encoded by PEPD.
- H2O + Glycylproline -> glycine + proline in the cytosol. Hydrolysis of Prolylglycine, encoded by PEPD.
- ATP + proline + tRNA(pro) -> AMP + L-prolyl-tRNA(pro) + PPi in the cytosol. L-proline:tRNA(Pro) ligase (AMP-forming) (EC 6.1.1.15), encoded by EPRS1.
- 951 ATP + 18 glycyl-tRNA(gly) + 952 H2O + 39 L-alanyl-tRNA(ala) + 34 L-arginyl-tRNA(arg) + L-asparaginyl-tRNA(asn) + 11 L-aspartyl-tRNA(asp) + 2 L-cysteinyl-tRNA(cys) + 32 L-glutaminyl-tRNA(gln) + 40 L-glutamyl-tRNA(glu) + 2 L-histidyl-tRNA(his) + 2 L-isoleucyl-tRNA(ile) + 41 L-leucyl-tRNA(leu) + 13 L-lysyl-tRNA(lys) + 8 L-methionyl-tRNA(met) + 4 L-phenylalanyl-tRNA(phe) + 8 L-prolyl-tRNA(pro) + 14 L-seryl-tRNA(ser) + 12 L-threonyl-tRNA(thr) + 8 L-tryptophanyl-tRNA(trp) + 4 L-tyrosyl-tRNA(tyr) + 24 L-valyl-tRNA(val) -> 951 ADP + apoE + 1264 H+ + 951 Pi + 39 tRNA(ala) + 34 tRNA(arg) + tRNA(asn) + 11 tRNA(asp) + 2 tRNA(cys) + 32 tRNA(gln) + 40 tRNA(glu) + 18 tRNA(gly) + 2 tRNA(his) + 2 tRNA(ile) + 41 tRNA(leu) + 13 tRNA(lys) + 8 tRNA(met) + 4 tRNA(phe) + 8 tRNA(pro) + 14 tRNA(ser) + 12 tRNA(thr) + 8 tRNA(trp) + 4 tRNA(tyr) + 24 tRNA(val) in the cytosol. MAR05165, encoded by APOE.
- apoE + 316 ATP + 632 H2O -> 316 ADP + 39 alanine + 34 arginine + asparagine + 11 aspartate + 2 cysteine + 40 glutamate + 32 glutamine + 18 glycine + 320 H+ + 2 histidine + 2 isoleucine + 41 leucine + 13 lysine + 8 methionine + 4 phenylalanine + 316 Pi + 8 proline + 14 serine + 12 threonine + 8 tryptophan + 4 tyrosine + 24 valine in the cytosol. MAR05281, no gene assigned.
- isoleucine + lysine + proline -> 2 H2O + Isolecyl-Prolyl-Lysine in the cytosol. Metabolism (Formation/Degradation) of IleProLys (reversible), no gene assigned.
- 2 H2O + Isolecyl-Prolyl-Lysine -> isoleucine + lysine + proline in the cytosol. Metabolism (Formation/Degradation) of IleProLys, no gene assigned.
- isoleucine + tryptophan + tyrosine -> 2 H2O + Isolecyl-Tryptophanyl-Tyrosine in the cytosol. Metabolism (Formation/Degradation) of IleTrpTyr (reversible), no gene assigned.
- 2 H2O + Isolecyl-Tryptophanyl-Tyrosine -> isoleucine + tryptophan + tyrosine in the cytosol. Metabolism (Formation/Degradation) of IleTrpTyr, no gene assigned.
- isoleucine + lysine + phenylalanine -> 2 H2O + Lysyl-Phenylalanyl-Isoleucine in the cytosol. Metabolism (Formation/Degradation) of LysPheIle (reversible), no gene assigned.
- 2 H2O + Lysyl-Phenylalanyl-Isoleucine -> isoleucine + lysine + phenylalanine in the cytosol. Metabolism (Formation/Degradation) of LysPheIle, no gene assigned.
- isoleucine + lysine + tyrosine -> 2 H2O + Lysyl-Tyrosyl-Isoleucine in the cytosol. Metabolism (Formation/Degradation) of LysTyrIle (reversible), no gene assigned.
- 2 H2O + Lysyl-Tyrosyl-Isoleucine -> isoleucine + lysine + tyrosine in the cytosol. Metabolism (Formation/Degradation) of LysTyrIle, no gene assigned.
- isoleucine + lysine + tryptophan -> 2 H2O + Tryptophanyl-Isoleucyl-Lysine in the cytosol. Metabolism (Formation/Degradation) of TrpIleLys (reversible), no gene assigned.
- 2 H2O + Tryptophanyl-Isoleucyl-Lysine -> isoleucine + lysine + tryptophan in the cytosol. Metabolism (Formation/Degradation) of TrpIleLys, no gene assigned.
- isoleucine + 2 tryptophan -> 2 H2O + Tryptophanyl-Isoleucyl-Tryptophan in the cytosol. Metabolism (Formation/Degradation) of TrpIleTrp (reversible), no gene assigned.
- 2 H2O + Tryptophanyl-Isoleucyl-Tryptophan -> isoleucine + 2 tryptophan in the cytosol. Metabolism (Formation/Degradation) of TrpIleTrp, no gene assigned.
- isoleucine + threonine + tryptophan -> 2 H2O + Tryptophanyl-Threonyl-Isoleucine in the cytosol. Metabolism (Formation/Degradation) of TrpThrIle (reversible), no gene assigned.
- 2 H2O + Tryptophanyl-Threonyl-Isoleucine -> isoleucine + threonine + tryptophan in the cytosol. Metabolism (Formation/Degradation) of TrpThrIle, no gene assigned.
- threonine -> 2-oxobutyrate + H+ + NH3 in the cytosol. L-threonine ammonia-lyase (2-oxobutanoate-forming) (EC 4.3.1.19), encoded by SDS.
- threonine -> 2-oxobutyrate + H+ + NH3 in the cytosol. L-threonine ammonia-lyase (2-oxobutanoate-forming) (EC 4.3.1.19), encoded by SDSL.
- ATP + threonine + tRNA(thr) -> AMP + L-threonyl-tRNA(thr) + PPi in the cytosol. L-Threonine:tRNA(Thr) ligase (AMP-forming) (EC 6.1.1.3), encoded by TARS1.
- 801 ATP + 11 glycyl-tRNA(gly) + 802 H2O + 23 L-alanyl-tRNA(ala) + 17 L-arginyl-tRNA(arg) + 5 L-asparaginyl-tRNA(asn) + 16 L-aspartyl-tRNA(asp) + 19 L-glutaminyl-tRNA(gln) + 30 L-glutamyl-tRNA(glu) + 6 L-histidyl-tRNA(his) + 41 L-leucyl-tRNA(leu) + 22 L-lysyl-tRNA(lys) + 4 L-methionyl-tRNA(met) + 8 L-phenylalanyl-tRNA(phe) + 10 L-prolyl-tRNA(pro) + 16 L-seryl-tRNA(ser) + 12 L-threonyl-tRNA(thr) + 5 L-tryptophanyl-tRNA(trp) + 7 L-tyrosyl-tRNA(tyr) + 15 L-valyl-tRNA(val) -> 801 ADP + apoA1 + 1061 H+ + 801 Pi + 23 tRNA(ala) + 17 tRNA(arg) + 5 tRNA(asn) + 16 tRNA(asp) + 19 tRNA(gln) + 30 tRNA(glu) + 11 tRNA(gly) + 6 tRNA(his) + 41 tRNA(leu) + 22 tRNA(lys) + 4 tRNA(met) + 8 tRNA(phe) + 10 tRNA(pro) + 16 tRNA(ser) + 12 tRNA(thr) + 5 tRNA(trp) + 7 tRNA(tyr) + 15 tRNA(val) in the cytosol. MAR05166 (EC 3.4.24.19), encoded by BMP1.
- apoA1 + 266 ATP + 532 H2O -> 266 ADP + 23 alanine + 17 arginine + 5 asparagine + 16 aspartate + 30 glutamate + 19 glutamine + 11 glycine + 273 H+ + 6 histidine + 41 leucine + 22 lysine + 4 methionine + 8 phenylalanine + 266 Pi + 10 proline + 16 serine + 12 threonine + 5 tryptophan + 7 tyrosine + 15 valine in the cytosol. MAR05283, no gene assigned.
- ATP + leucine + tRNA(leu) -> AMP + L-leucyl-tRNA(leu) + PPi in the cytosol. L-Leucine:tRNA(Leu) ligase (AMP-forming) (EC 6.1.1.4), encoded by LARS1.
- 315 ATP + 5 glycyl-tRNA(gly) + 316 H2O + 8 L-alanyl-tRNA(ala) + 3 L-asparaginyl-tRNA(asn) + 7 L-aspartyl-tRNA(asp) + 5 L-cysteinyl-tRNA(cys) + 5 L-glutaminyl-tRNA(gln) + 10 L-glutamyl-tRNA(glu) + L-histidyl-tRNA(his) + 4 L-isoleucyl-tRNA(ile) + 6 L-leucyl-tRNA(leu) + 12 L-lysyl-tRNA(lys) + 3 L-methionyl-tRNA(met) + 9 L-phenylalanyl-tRNA(phe) + 3 L-prolyl-tRNA(pro) + 7 L-seryl-tRNA(ser) + 4 L-threonyl-tRNA(thr) + L-tryptophanyl-tRNA(trp) + L-tyrosyl-tRNA(tyr) + 11 L-valyl-tRNA(val) -> 315 ADP + 415 H+ + 315 Pi + thioredoxin + 8 tRNA(ala) + 3 tRNA(asn) + 7 tRNA(asp) + 5 tRNA(cys) + 5 tRNA(gln) + 10 tRNA(glu) + 5 tRNA(gly) + tRNA(his) + 4 tRNA(ile) + 6 tRNA(leu) + 12 tRNA(lys) + 3 tRNA(met) + 9 tRNA(phe) + 3 tRNA(pro) + 7 tRNA(ser) + 4 tRNA(thr) + tRNA(trp) + tRNA(tyr) + 11 tRNA(val) in the cytosol. MAR05167, no gene assigned.
- ATP + thioredoxin -> dATP + H2O + oxidized thioredoxin in the cytosol. 2'-deoxyadenosine 5'-triphosphate:oxydized-thioredoxin 2'-oxidoreductase (EC 1.17.4.1), encoded by RRM2B and TXN2 and RRM1 and RRM2.
- dATP + mannose -> dADP + H+ + mannose-6-phosphate in the cytosol. dATP:D-mannose 6-phosphotransferase (EC 2.7.1.1), encoded by HK3.
- dATP + glucosamine -> dADP + glucosamine-6-phosphate + H+ in the cytosol. dATP:D-glucosamine 6-phosphotransferase (EC 2.7.1.1), encoded by HKDC1.
- dATP + glucosamine -> dADP + glucosamine-6-phosphate + H+ in the cytosol. dATP:D-glucosamine 6-phosphotransferase (EC 2.7.1.1), encoded by HK1.
- dATP + glucosamine -> dADP + glucosamine-6-phosphate + H+ in the cytosol. dATP:D-glucosamine 6-phosphotransferase (EC 2.7.1.1), encoded by HK2.
- dATP + glucosamine -> dADP + glucosamine-6-phosphate + H+ in the cytosol. dATP:D-glucosamine 6-phosphotransferase (EC 2.7.1.1), encoded by HK3.
- dAMP + dATP -> 2 dADP in the cytosol. (reversible) (EC 2.7.4.3), encoded by AK5.
- CMP + dATP -> CDP + dADP in the cytosol. (reversible) (EC 2.7.4.14), encoded by CMPK1.
- CDP + dCDP -> CMP + dCTP in the cytosol. MAR08471 (EC 2.7.4.14), encoded by CMPK1.
- H+ + NADPH + oxidized thioredoxin -> NADP+ + thioredoxin in the cytosol. NADPH:oxidized-thioredoxin oxidoreductase (EC 1.8.1.9), encoded by TXNRD2.
- ATP + thioredoxin -> dATP + H2O + oxidized thioredoxin in the cytosol. 2'-deoxyadenosine 5'-triphosphate:oxydized-thioredoxin 2'-oxidoreductase (EC 1.17.4.1), encoded by RRM2B and TXN and RRM1 and RRM2.
- H+ + NADPH + oxidized thioredoxin -> NADP+ + thioredoxin in the cytosol. NADPH:oxidized-thioredoxin oxidoreductase (EC 1.8.1.9), encoded by TXNRD3.
- ADP + thioredoxin -> dADP + H2O + oxidized thioredoxin in the cytosol. 2'-deoxyadenosine 5'-diphosphate:oxidized-thioredoxin 2'-oxidoreductase (EC 1.17.4.1), encoded by RRM2B and TXN2 and RRM1 and RRM2.
- H+ + NADPH + oxidized thioredoxin -> NADP+ + thioredoxin in the cytosol. NADPH:oxidized-thioredoxin oxidoreductase (EC 1.8.1.9), encoded by TXNRD1.
- ADP + thioredoxin -> dADP + H2O + oxidized thioredoxin in the cytosol. 2'-deoxyadenosine 5'-diphosphate:oxidized-thioredoxin 2'-oxidoreductase (EC 1.17.4.1), encoded by RRM2B and TXN and RRM1 and RRM2.
- GTP + thioredoxin -> dGTP + H2O + oxidized thioredoxin in the cytosol. 2'-deoxyguanosine 5'-triphosphate:oxydized-thioredoxin 2'-oxidoreductase (EC 1.17.4.1), encoded by RRM2B and TXN2 and RRM1 and RRM2.
- GTP + thioredoxin -> dGTP + H2O + oxidized thioredoxin in the cytosol. 2'-deoxyguanosine 5'-triphosphate:oxydized-thioredoxin 2'-oxidoreductase (EC 1.17.4.1), encoded by RRM2B and TXN and RRM1 and RRM2.
- GDP + thioredoxin -> dGDP + H2O + oxidized thioredoxin in the cytosol. 2'-deoxyguanosine 5'-diphosphate:oxidized-thioredoxin 2'-oxidoreductase (EC 1.17.4.1), encoded by RRM2B and TXN2 and RRM1 and RRM2.
- GDP + thioredoxin -> dGDP + H2O + oxidized thioredoxin in the cytosol. 2'-deoxyguanosine 5'-diphosphate:oxidized-thioredoxin 2'-oxidoreductase (EC 1.17.4.1), encoded by RRM2B and TXN and RRM1 and RRM2.
- thioredoxin + UTP -> dUTP + H2O + oxidized thioredoxin in the cytosol. 2'-deoxyuridine 5'-triphosphate:oxydized-thioredoxin 2'-oxidoreductase (EC 1.17.4.1), encoded by RRM2B and TXN2 and RRM1 and RRM2.
- dUTP + H2O -> dUMP + H+ + PPi in the cytosol. DUTP Diphosphatase, no gene assigned.
- thioredoxin + UTP -> dUTP + H2O + oxidized thioredoxin in the cytosol. 2'-deoxyuridine 5'-triphosphate:oxydized-thioredoxin 2'-oxidoreductase (EC 1.17.4.1), encoded by RRM2B and TXN and RRM1 and RRM2.
- thioredoxin + UDP -> dUDP + H2O + oxidized thioredoxin in the cytosol. 2'-deoxyuridine 5'-diphosphate:oxidized-thioredoxin 2'-oxidoreductase (EC 1.17.4.1), encoded by RRM2B and TXN2 and RRM1 and RRM2.
- thioredoxin + UDP -> dUDP + H2O + oxidized thioredoxin in the cytosol. 2'-deoxyuridine 5'-diphosphate:oxidized-thioredoxin 2'-oxidoreductase (EC 1.17.4.1), encoded by RRM2B and TXN and RRM1 and RRM2.
- PAPS + thioredoxin -> 2 H+ + oxidized thioredoxin + PAP + sulfite in the cytosol. adenosine 3',5'-bisphosphate,sulfite:oxidized-thioredoxin oxidoreductase (3'-phosphoadenosine-5'-phosphosulfate -forming), encoded by SULT1A3.
- H+ + mercaptopyruvate + sulfite -> H2S2O3 + pyruvate in the cytosol. 3-mercaptopyruvate:sulfide sulfurtransferase (EC 2.8.1.2), encoded by MPST.
- H2O + H2S2O3 -> 2 H+ + H2S + sulfate in the cytosol. MAR04840 (EC 1.1.1.50), no gene assigned.
- ATP + H+ + sulfate -> adenylyl sulfate + PPi in the cytosol. ATP:sulfate adenylyltransferase (EC 2.7.7.4), encoded by PAPSS2.
- adenylyl sulfate + ATP -> ADP + H+ + PAPS in the cytosol. ATP:adenylylsulfate 3'-phosphotransferase (EC 2.7.1.25), encoded by PAPSS2.
- cholesterol + PAPS -> cholesterol-sulfate + H+ + PAP in the cytosol. 3'-phosphoadenylyl-sulfate:cholesterol sulfotransferase (EC 2.8.2.2), encoded by SULT2B1.
- cholesterol-sulfate + H2O -> cholesterol + H+ + sulfate in the cytosol. Cholesterol-sulfate sulfohydrolase (EC 3.1.6.2), encoded by STS.
- cholesterol + PC-LD pool -> 2-lysolecithin pool + cholesterol-ester pool in the cytosol. Phosphatidylcholine:sterol O-acyltransferase (EC 2.3.1.43), encoded by LCAT.
- 2-lysolecithin pool + acyl-CoA pool -> CoA + PC-LD pool in the cytosol. Acyl-CoA:1-acyl-sn-glycero-3-phosphocholine O-acyltransferase (EC 2.3.1.23), encoded by LPCAT2.
- H2O + PC-LD pool -> choline + H+ + phosphatidate-LD-PC pool in the cytosol. phosphatidylcholine phosphatidohydrolase (EC 3.1.4.4), encoded by PLD2.
- H2O + PC-LD pool -> choline + H+ + phosphatidate-LD-PC pool in the cytosol. phosphatidylcholine phosphatidohydrolase (EC 3.1.4.4), encoded by PLD6.
- H2O + PC-LD pool -> 2-lysolecithin pool + H+ + fatty acid pool in the cytosol. phosphatidylcholine 2-acylhydrolase (EC 3.1.1.4), encoded by PLA2G10.
- 2-lysolecithin pool + acyl-CoA pool -> CoA + PC-LD pool in the cytosol. Acyl-CoA:1-acyl-sn-glycero-3-phosphocholine O-acyltransferase (EC 2.3.1.23), encoded by LPCAT3.
- H2O + PC-LD pool -> 2-lysolecithin pool + H+ + fatty acid pool in the cytosol. phosphatidylcholine 2-acylhydrolase (EC 3.1.1.4), encoded by PLB1.
- 2-lysolecithin pool + acyl-CoA pool -> CoA + PC-LD pool in the cytosol. Acyl-CoA:1-acyl-sn-glycero-3-phosphocholine O-acyltransferase (EC 2.3.1.23), encoded by LPCAT1.
- H2O + PC-LD pool -> 2-lysolecithin pool + H+ + fatty acid pool in the cytosol. phosphatidylcholine 2-acylhydrolase (EC 3.1.1.4), encoded by PLA2G4F.
- 2-lysolecithin pool + acyl-CoA pool -> CoA + PC-LD pool in the cytosol. Acyl-CoA:1-acyl-sn-glycero-3-phosphocholine O-acyltransferase (EC 2.3.1.23), encoded by LPCAT4.
- H2O + PC-LD pool -> 2-lysolecithin pool + H+ + fatty acid pool in the cytosol. phosphatidylcholine 2-acylhydrolase (EC 3.1.1.4), encoded by PLA2G1B.
- 2-lysolecithin pool + H2O -> H+ + sn-glycerol-3-PC + fatty acid pool in the cytosol. 1-Acyl-sn-glycero-3-phosphocholine acylhydrolase (EC 3.1.1.5), encoded by LYPLA2.
- H2O + sn-glycerol-3-PC -> choline + H+ + sn-glycerol-3-phosphate in the cytosol. sn-Glycero-3-phosphocholine glycerophosphohydrolase (EC 3.1.4.2), encoded by GPCPD1.
- H2O + sn-glycerol-3-PC -> glycerol + H+ + phosphocholine in the cytosol. sn-Glycero-3-phosphocholine cholinephosphohydrolase (EC 3.1.4.38), encoded by ENPP6.
- H2O + phosphocholine -> choline + Pi in the cytosol. Phosphocholine phosphohydrolase (EC 3.1.3.75), encoded by PHOSPHO1.
- H2O + sn-glycerol-3-PC -> choline + H+ + Glycerol 2-Phosphate in the cytosol. Glycerophosphocholine Phosphodiesterase (EC 3.1.4.2), encoded by GPCPD1.
- 2-lysolecithin pool + H2O -> H+ + sn-glycerol-3-PC + fatty acid pool in the cytosol. 1-Acyl-sn-glycero-3-phosphocholine acylhydrolase (EC 3.1.1.5), encoded by CLCF1.
- 2-lysolecithin pool + H2O -> H+ + sn-glycerol-3-PC + fatty acid pool in the cytosol. 1-Acyl-sn-glycero-3-phosphocholine acylhydrolase (EC 3.1.1.5), encoded by PNPLA6.
- 2-lysolecithin pool + H2O -> H+ + sn-glycerol-3-PC + fatty acid pool in the cytosol. 1-Acyl-sn-glycero-3-phosphocholine acylhydrolase (EC 3.1.1.5), encoded by PLA2G15.
- 2-lysolecithin pool + H2O -> H+ + sn-glycerol-3-PC + fatty acid pool in the cytosol. 1-Acyl-sn-glycero-3-phosphocholine acylhydrolase (EC 3.1.1.5), encoded by PLA2G4A.
- 2-lysolecithin pool + H2O -> H+ + sn-glycerol-3-PC + fatty acid pool in the cytosol. 1-Acyl-sn-glycero-3-phosphocholine acylhydrolase (EC 3.1.1.5), encoded by LYPLA1.
- 2-lysolecithin pool + H2O -> H+ + sn-glycerol-3-PC + fatty acid pool in the cytosol. 1-Acyl-sn-glycero-3-phosphocholine acylhydrolase (EC 3.1.1.5), encoded by PNPLA7.
- 2-lysolecithin pool + H2O -> H+ + sn-glycerol-3-PC + fatty acid pool in the cytosol. 1-Acyl-sn-glycero-3-phosphocholine acylhydrolase (EC 3.1.1.5), encoded by PNPLA8.
- 2-lysolecithin pool + H2O -> H+ + sn-glycerol-3-PC + fatty acid pool in the cytosol. 1-Acyl-sn-glycero-3-phosphocholine acylhydrolase (EC 3.1.1.5), encoded by PLB1.
- 2-lysolecithin pool + H2O -> H+ + sn-glycerol-3-PC + fatty acid pool in the cytosol. 1-Acyl-sn-glycero-3-phosphocholine acylhydrolase (EC 3.1.1.5), encoded by ASPG.
- H2O + PC-LD pool -> 2-lysolecithin pool + H+ + fatty acid pool in the cytosol. phosphatidylcholine 2-acylhydrolase (EC 3.1.1.4), encoded by PLAAT3.
- H2O + PC-LD pool -> 2-lysolecithin pool + H+ + fatty acid pool in the cytosol. phosphatidylcholine 2-acylhydrolase (EC 3.1.1.4), encoded by PLA2G6.
- H2O + PC-LD pool -> 2-lysolecithin pool + H+ + fatty acid pool in the cytosol. phosphatidylcholine 2-acylhydrolase (EC 3.1.1.4), encoded by PLA2G4E.
- H2O + PC-LD pool -> 2-lysolecithin pool + H+ + fatty acid pool in the cytosol. phosphatidylcholine 2-acylhydrolase (EC 3.1.1.4), encoded by PLA2G2A.
- H2O + PC-LD pool -> 2-lysolecithin pool + H+ + fatty acid pool in the cytosol. phosphatidylcholine 2-acylhydrolase (EC 3.1.1.4), encoded by PLA2G2E.
- H2O + PC-LD pool -> 2-lysolecithin pool + H+ + fatty acid pool in the cytosol. phosphatidylcholine 2-acylhydrolase (EC 3.1.1.4), encoded by PLA2G4B.
- H2O + PC-LD pool -> 2-lysolecithin pool + H+ + fatty acid pool in the cytosol. phosphatidylcholine 2-acylhydrolase (EC 3.1.1.4), encoded by PLA2G3.
- H2O + PC-LD pool -> 2-lysolecithin pool + H+ + fatty acid pool in the cytosol. phosphatidylcholine 2-acylhydrolase (EC 3.1.1.4), encoded by PLA2G4C.
- H2O + PC-LD pool -> 2-lysolecithin pool + H+ + fatty acid pool in the cytosol. phosphatidylcholine 2-acylhydrolase (EC 3.1.1.4), encoded by PLA2G4A.
- H2O + PC-LD pool -> 2-lysolecithin pool + H+ + fatty acid pool in the cytosol. phosphatidylcholine 2-acylhydrolase (EC 3.1.1.4), encoded by PLA2G2D.
- H2O + PC-LD pool -> 2-lysolecithin pool + H+ + fatty acid pool in the cytosol. phosphatidylcholine 2-acylhydrolase (EC 3.1.1.4), encoded by PLA2G12A.
- H2O + PC-LD pool -> 2-lysolecithin pool + H+ + fatty acid pool in the cytosol. phosphatidylcholine 2-acylhydrolase (EC 3.1.1.4), encoded by PLA2G5.
- H2O + PC-LD pool -> 2-lysolecithin pool + H+ + fatty acid pool in the cytosol. phosphatidylcholine 2-acylhydrolase (EC 3.1.1.4), encoded by PLA2G2F.
- H2O + PC-LD pool -> 2-lysolecithin pool + H+ + fatty acid pool in the cytosol. phosphatidylcholine 2-acylhydrolase (EC 3.1.1.4), encoded by PLA2G4D.
- PC-LD pool + retinol -> 2-lysolecithin pool + retinyl-ester in the cytosol. Lecithin Retinol Acyltransferase, encoded by LRAT.
- H2O + retinyl-ester -> H+ + retinol + fatty acid pool in the cytosol. MAR06636_EXP_1 (EC 3.1.1.1, 3.1.1.3), encoded by PNPLA4.
- NADP+ + retinol -> H+ + NADPH + retinal in the cytosol. retinol: NADP+ oxidoreductase (EC 1.1.1.300), encoded by RDH11.
- H2O + NAD+ + retinal -> 2 H+ + NADH + retinoate in the cytosol. retinal:NAD+ oxidoreductase (EC 1.2.1.36), encoded by ALDH1A2.
- H+ + NADPH + O2 + retinoate -> 18-hydroxy-all-trans-retinoate + H2O + NADP+ in the cytosol. MAR06657_EXP_1 (EC 1.14.14.1), encoded by CYP3A43.
- H+ + NADPH + O2 + retinoate -> 18-hydroxy-all-trans-retinoate + H2O + NADP+ in the cytosol. MAR06657_EXP_10 (EC 1.14.14.1), encoded by CYP2C8.
- H+ + NADPH + O2 + retinoate -> 18-hydroxy-all-trans-retinoate + H2O + NADP+ in the cytosol. MAR06657_EXP_11 (EC 1.14.14.1), encoded by CYP1A1.
- H+ + NADPH + O2 + retinoate -> 18-hydroxy-all-trans-retinoate + H2O + NADP+ in the cytosol. MAR06657_EXP_12 (EC 1.14.14.1), encoded by CYP1A2.
- H+ + NADPH + O2 + retinoate -> 18-hydroxy-all-trans-retinoate + H2O + NADP+ in the cytosol. MAR06657_EXP_13 (EC 1.14.14.1), encoded by CYP4B1.
- H+ + NADPH + O2 + retinoate -> 18-hydroxy-all-trans-retinoate + H2O + NADP+ in the cytosol. MAR06657_EXP_14 (EC 1.14.14.1), encoded by CYP2U1.
- H+ + NADPH + O2 + retinoate -> 18-hydroxy-all-trans-retinoate + H2O + NADP+ in the cytosol. MAR06657_EXP_15 (EC 1.14.14.1), encoded by CYP3A4.
- H+ + NADPH + O2 + retinoate -> 18-hydroxy-all-trans-retinoate + H2O + NADP+ in the cytosol. MAR06657_EXP_16 (EC 1.14.14.1), encoded by CYP3A7.
- H+ + NADPH + O2 + retinoate -> 18-hydroxy-all-trans-retinoate + H2O + NADP+ in the cytosol. MAR06657_EXP_17 (EC 1.14.14.1), encoded by CYP2C19.
- H+ + NADPH + O2 + retinoate -> 18-hydroxy-all-trans-retinoate + H2O + NADP+ in the cytosol. MAR06657_EXP_18 (EC 1.14.14.1), encoded by CYP2S1.
- H+ + NADPH + O2 + retinoate -> 18-hydroxy-all-trans-retinoate + H2O + NADP+ in the cytosol. MAR06657_EXP_19 (EC 1.14.14.1), encoded by CYP4F11.
- H+ + NADPH + O2 + retinoate -> 18-hydroxy-all-trans-retinoate + H2O + NADP+ in the cytosol. MAR06657_EXP_2 (EC 1.14.14.1), encoded by CYP2D6.
- H+ + NADPH + O2 + retinoate -> 18-hydroxy-all-trans-retinoate + H2O + NADP+ in the cytosol. MAR06657_EXP_20 (EC 1.14.14.1), encoded by CYP4Z1.
- H+ + NADPH + O2 + retinoate -> 18-hydroxy-all-trans-retinoate + H2O + NADP+ in the cytosol. MAR06657_EXP_21 (EC 1.14.14.1), encoded by CYP4F12.
- H+ + NADPH + O2 + retinoate -> 18-hydroxy-all-trans-retinoate + H2O + NADP+ in the cytosol. MAR06657_EXP_22 (EC 1.14.14.1), encoded by CYP4X1.
- H+ + NADPH + O2 + retinoate -> 18-hydroxy-all-trans-retinoate + H2O + NADP+ in the cytosol. MAR06657_EXP_23 (EC 1.14.14.1), encoded by CYP4F8.
- H+ + NADPH + O2 + retinoate -> 18-hydroxy-all-trans-retinoate + H2O + NADP+ in the cytosol. MAR06657_EXP_24 (EC 1.14.14.1), encoded by CYP2B6.
- H+ + NADPH + O2 + retinoate -> 18-hydroxy-all-trans-retinoate + H2O + NADP+ in the cytosol. MAR06657_EXP_25 (EC 1.14.14.1), encoded by CYP2F1.
- H+ + NADPH + O2 + retinoate -> 18-hydroxy-all-trans-retinoate + H2O + NADP+ in the cytosol. MAR06657_EXP_26 (EC 1.14.14.1), encoded by CYP2A13.
- H+ + NADPH + O2 + retinoate -> 18-hydroxy-all-trans-retinoate + H2O + NADP+ in the cytosol. MAR06657_EXP_27 (EC 1.14.14.1), encoded by CYP2A7.
- H+ + NADPH + O2 + retinoate -> 18-hydroxy-all-trans-retinoate + H2O + NADP+ in the cytosol. MAR06657_EXP_28 (EC 1.14.14.1), encoded by CYP2A6.
- H+ + NADPH + O2 + retinoate -> 18-hydroxy-all-trans-retinoate + H2O + NADP+ in the cytosol. MAR06657_EXP_3 (EC 1.14.14.1), encoded by CYP3A5.
- H+ + NADPH + O2 + retinoate -> 18-hydroxy-all-trans-retinoate + H2O + NADP+ in the cytosol. MAR06657_EXP_4 (EC 1.14.14.1), encoded by CYP2C18.
- H+ + NADPH + O2 + retinoate -> 18-hydroxy-all-trans-retinoate + H2O + NADP+ in the cytosol. MAR06657_EXP_5 (EC 1.14.14.1), encoded by CYP2E1.
- H+ + NADPH + O2 + retinoate -> 18-hydroxy-all-trans-retinoate + H2O + NADP+ in the cytosol. MAR06657_EXP_6 (EC 1.14.14.1), encoded by CYP2J2.
- H+ + NADPH + O2 + retinoate -> 18-hydroxy-all-trans-retinoate + H2O + NADP+ in the cytosol. MAR06657_EXP_7 (EC 1.14.14.1), encoded by CYP19A1.
- H+ + NADPH + O2 + retinoate -> 18-hydroxy-all-trans-retinoate + H2O + NADP+ in the cytosol. MAR06657_EXP_8 (EC 1.14.14.1), encoded by CYP1B1.
- H+ + NADPH + O2 + retinoate -> 18-hydroxy-all-trans-retinoate + H2O + NADP+ in the cytosol. MAR06657_EXP_9 (EC 1.14.14.1), encoded by CYP2C9.
- retinoate -> 9-cis-retinoate in the cytosol. (reversible), no gene assigned.
- 9-cis-retinoate -> retinoate in the cytosol. MAR06659, no gene assigned.
- retinoate -> 13-cis-retinoate in the cytosol. (reversible), encoded by GSTM1.
- 13-cis-retinoate -> retinoate in the cytosol. MAR06661, encoded by GSTM1.
- H+ + NADPH + O2 + retinoate -> 4-hydroxy-all-trans-retinoate + H2O + NADP+ in the cytosol. MAR06700 (EC 1.14.-.-), encoded by CYP26A1.
- 4-hydroxy-all-trans-retinoate + H+ + NADPH + O2 -> 4-oxo-all-trans-retinoate + 2 H2O + NADP+ in the cytosol. MAR06702 (EC 1.14.-.-), encoded by CYP26B1.